# Cardiolipin Biosynthesis CL(18:2(9Z,12Z)/16:1(9Z)/16:1(9Z)/20:3(11Z,14Z,17Z)) (SMP0294812, PW300454)

Organism: Mus musculus
Category: Metabolite Pathway / Metabolic
Propagated by homology from PW218746

## Summary
Cardiolipin (CL) is an important component of the inner mitochondrial membrane where it constitutes about 20% of the total lipid composition. It is essential for the optimal function of numerous enzymes that are involved in mitochondrial energy metabolism (Wikipedia). Cardiolipin biosynthesis occurs mainly in the mitochondria, but there also exists an alternative synthesis route for CDP-diacylglycerol that takes place in the endoplasmic reticulum. This second route may supplement this pathway. All membrane-localized enzymes are coloured dark green in the image. First, dihydroxyacetone phosphate (or glycerone phosphate) from glycolysis is used by the cytosolic enzyme glycerol-3-phosphate dehydrogenase [NAD(+)] to synthesize sn-glycerol 3-phosphate. Second, the mitochondrial outer membrane enzyme glycerol-3-phosphate acyltransferase esterifies an acyl-group to the sn-1 position of sn-glycerol 3-phosphate to form 1-acyl-sn-glycerol 3-phosphate (lysophosphatidic acid or LPA). Third, the enzyme 1-acyl-sn-glycerol-3-phosphate acyltransferase converts LPA into phosphatidic acid (PA or 1,2-diacyl-sn-glycerol 3-phosphate) by esterifying an acyl-group to the sn-2 position of the glycerol backbone. PA is then transferred to the inner mitochondrial membrane to continue cardiolipin synthesis. Fourth, magnesium-dependent phosphatidate cytidylyltransferase catalyzes the conversion of PA into CDP-diacylglycerol. Fifth, CDP-diacylglycerol--glycerol-3-phosphate 3-phosphatidyltransferase synthesizes phosphatidylglycerophosphate (PGP). Sixth, phosphatidylglycerophosphatase and protein-tyrosine phosphatase dephosphorylates PGP to form phosphatidylglycerol (PG). Last, cardiolipin synthase catalyzes the synthesis of cardiolipin by transferring a phosphatidyl group from a second CDP-diacylglycerol to PG. It requires a divalent metal cation cofactor.

## Reactions among these elements
1. Dihydroxyacetone phosphate + NADH => Glycerol 3-phosphate + NAD; catalysed by Glycerol-3-phosphate dehydrogenase [NAD(+)], cytoplasmic (Gpd1)
2. Linoleoyl-CoA + Glycerol 3-phosphate => Coenzyme A + LysoPA(18:2(9Z,12Z)/0:0); catalysed by Glycerol-3-phosphate acyltransferase (Gpam), glycerol-3-phosphate acyltransferase
3. LysoPA(18:2(9Z,12Z)/0:0) + Palmitoleyl-CoA => PA(18:2(9Z,12Z)/16:1(9Z)) + Coenzyme A; catalysed by 1-Acyl-sn-glycerol-3-phosphate acyltransferase epsilon (Agpat5)
4. Cytidine triphosphate + PA(18:2(9Z,12Z)/16:1(9Z)) => Pyrophosphate + CDP-DG(18:2(9Z,12Z)/16:1(9Z)); catalysed by Phosphatidate cytidylyltransferase 2 (Cds2)
5. CDP-DG(18:2(9Z,12Z)/16:1(9Z)) + Glycerol 3-phosphate => PGP(18:2(9Z,12Z)/16:1(9Z)) + Cytidine monophosphate; catalysed by CDP-diacylglycerol--glycerol-3-phosphate 3-phosphatidyltransferase, mitochondrial (Pgs1)

## Proteins
Glycerol-3-phosphate dehydrogenase [NAD(+)], cytoplasmic (Gpd1, P13707); Glycerol-3-phosphate dehydrogenase [NAD(+)], cytoplasmic (Gpd1, Q5DTS5); 1-Acyl-sn-glycerol-3-phosphate acyltransferase epsilon (Agpat5, Q9D1E8); 1-acyl-sn-glycerol-3-phosphate acyltransferase epsilon (Agpat5, Q8CGN6); Phosphatidate cytidylyltransferase 2 (Cds2, Q99L43); Phosphatidate cytidylyltransferase 2 (Cds2, Q6NSU1); CDP-diacylglycerol--glycerol-3-phosphate 3-phosphatidyltransferase, mitochondrial (Pgs1, Q8BHF7); CDP-diacylglycerol--glycerol-3-phosphate 3-phosphatidyltransferase, mitochondrial (Pgs1, Q8R4R7); Phosphatidylglycerophosphatase and protein-tyrosine phosphatase 1 (Ptpmt1, Q66GT5); Phosphatidylglycerophosphatase and protein-tyrosine phosphatase 1 (Ptpmt1, Q9D622); Glycerol-3-phosphate acyltransferase; Cardiolipin synthase

## Genes in the diagram
Gpam, Crls1

## Metabolites
CDP-DG(18:2(9Z,12Z)/16:1(9Z)); Coenzyme A; Cytidine monophosphate; Cytidine triphosphate; Dihydroxyacetone phosphate; Glycerol 3-phosphate; Hydrogen Ion; Linoleoyl-CoA; LysoPA(18:2(9Z,12Z)/0:0); NAD; NADH; PA(18:2(9Z,12Z)/16:1(9Z)); Palmitoleyl-CoA; PG(16:0/16:0); PGP(18:2(9Z,12Z)/16:1(9Z)); Phosphate; Pyrophosphate; Water

## References
PMID 3027100, PMID 3755721, PMID 3015943, PMID 1721057, PMID 16682971, PMID 16141072